glycolysis IV (plant cytosol) in an organism or community that the file does not name
Subsystem of Oscillatoria-nigro-viridis (paromita98/RECONSTRUCTION-OF-GENOME-SCALE-METABOLIC-MODEL), a genome-scale metabolic model of an organism or community that the file does not name. It holds 37 reactions and 9 genes.

- 2-Phospho-D-glycerate <=> H2O + Phosphoenolpyruvate in the cytosol. 2-phospho-D-glycerate hydro-lyase (phosphoenolpyruvate-forming) (EC 4.2.1.11), encoded by NC_019729_1_5666461_5667729.
- H+ + ADP + Phosphoenolpyruvate => Pyruvate + ATP in the cytosol. ATP:pyruvate 2-O-phosphotransferase (EC 2.7.1.40), encoded by NC_019729_1_4642957_4641227.
- H+ + Phosphoenolpyruvate + GDP => Pyruvate + GTP in the cytosol. GTP:pyruvate 2-O-phosphotransferase (EC 2.7.1.40), encoded by NC_019729_1_4642957_4641227.
- H+ + Phosphoenolpyruvate + CDP => Pyruvate + CTP in the cytosol. CTP:pyruvate 2-O-phosphotransferase (EC 2.7.1.40), encoded by NC_019729_1_4642957_4641227.
- CTP + D-fructose-6-phosphate => H+ + CDP + D-fructose-1,6-bisphosphate in the cytosol. CTP:D-fructose-6-phosphate 1-phosphotransferase (EC 2.7.1.11), encoded by NC_019729_1_6357346_6356273.
- D-fructose-1,6-bisphosphate <=> Glycerone-phosphate + Glyceraldehyde3-phosphate in the cytosol. D-fructose-1,6-bisphosphate D-glyceraldehyde-3-phosphate-lyase (glycerone-phosphate-forming) (EC 4.1.2.13, 4.1.2.7), encoded by NC_019729_1_2340073_2341128.
- Glyceraldehyde3-phosphate <=> Glycerone-phosphate in the cytosol. D-glyceraldehyde-3-phosphate aldose-ketose-isomerase (EC 5.3.1.1), encoded by NC_019729_1_1520301_1519579.
- Sedoheptulose 1,7-bisphosphate <=> Glycerone-phosphate + D-Erythrose4-phosphate in the cytosol. Sedoheptulose 1,7-bisphosphate D-glyceraldehyde-3-phosphate-lyase (EC 4.1.2.13, 4.1.2.7), encoded by NC_019729_1_2340073_2341128.
- D-fructose-1-phosphate <=> Glycerone-phosphate + D-Glyceraldehyde in the cytosol. D-Fructose 1-phosphate D-glyceraldehyde-3-phosphate-lyase (EC 4.1.2.13, 4.1.2.7), encoded by NC_019729_1_2340073_2341128.
- 1,6-di-O-phosphonato-beta-D-fructofuranose <=> Glycerone-phosphate + Glyceraldehyde3-phosphate in the cytosol. beta-D-fructose-1,6-bisphosphate D-glyceraldehyde-3-phosphate-lyase (glycerone-phosphate-forming) (EC 4.1.2.13, 4.1.2.7), encoded by NC_019729_1_2340073_2341128.
- H2O + NADP + Glyceraldehyde3-phosphate => 2 H+ + 3-Phosphoglycerate + NADPH in the cytosol. D-glyceraldehyde 3-phosphate:NADP+ oxidoreductase (EC 1.2.1.9), no gene assigned.
- 3-Phosphoglycerate + ATP <=> ADP + 1,3-Bisphospho-D-glycerate in the cytosol. ATP:3-phospho-D-glycerate 1-phosphotransferase (EC 2.7.2.3), encoded by NC_019729_1_4608860_4607667.
- Phosphate + NAD + Glyceraldehyde3-phosphate <=> H+ + NADH + 1,3-Bisphospho-D-glycerate in the cytosol. D-Glyceraldehyde-3-phosphate:NAD+ oxidoreductase(phosphorylating) (EC 1.2.1.12), encoded by NC_019729_1_30837_29818 or NC_019729_1_5852133_5853125.
- 2-Phospho-D-glycerate <=> 3-Phosphoglycerate in the cytosol. 2-Phospho-D-glycerate 2,3-phosphomutase (EC 5.4.2.12), encoded by NC_019729_1_1617412_1618938.
- CTP + Sedoheptulose7-phosphate => H+ + CDP + Sedoheptulose 1,7-bisphosphate in the cytosol. CTP:Sedoheptulose 7-phosphate 1-phosphotransferase (EC 2.7.1.11), encoded by NC_019729_1_6357346_6356273.
- CTP + D-Tagatose 6-phosphate => H+ + CDP + D-Tagatose 1,6-biphosphate in the cytosol. CTP:D-Tagatose 6-phosphate 1-phosphotransferase (EC 2.7.1.11), encoded by NC_019729_1_6357346_6356273.
- CTP + 6-O-phosphonato-beta-D-fructofuranose => H+ + CDP + 1,6-di-O-phosphonato-beta-D-fructofuranose in the cytosol. CTP:D-fructose-6-phosphate 1-phosphotransferase (EC 2.7.1.11), encoded by NC_019729_1_6357346_6356273.
- H+ + UDP + Phosphoenolpyruvate => Pyruvate + UTP in the cytosol. UTP:pyruvate 2-O-phosphotransferase (EC 2.7.1.40), encoded by NC_019729_1_4642957_4641227.
- UTP + D-fructose-6-phosphate => H+ + UDP + D-fructose-1,6-bisphosphate in the cytosol. UTP:D-fructose-6-phosphate 1-phosphotransferase (EC 2.7.1.11), encoded by NC_019729_1_6357346_6356273.
- UTP + Sedoheptulose7-phosphate => H+ + UDP + Sedoheptulose 1,7-bisphosphate in the cytosol. UTP:Sedoheptulose 7-phosphate 1-phosphotransferase (EC 2.7.1.11), encoded by NC_019729_1_6357346_6356273.
- UTP + D-Tagatose 6-phosphate => H+ + UDP + D-Tagatose 1,6-biphosphate in the cytosol. UTP:D-Tagatose 6-phosphate 1-phosphotransferase (EC 2.7.1.11), encoded by NC_019729_1_6357346_6356273.
- UTP + 6-O-phosphonato-beta-D-fructofuranose => H+ + UDP + 1,6-di-O-phosphonato-beta-D-fructofuranose in the cytosol. UTP:D-fructose-6-phosphate 1-phosphotransferase (EC 2.7.1.11), encoded by NC_019729_1_6357346_6356273.
- H+ + Phosphoenolpyruvate + IDP => Pyruvate + ITP in the cytosol. ITP:pyruvate 2-O-phosphotransferase (EC 2.7.1.40), encoded by NC_019729_1_4642957_4641227.
- ITP + D-fructose-6-phosphate => H+ + IDP + D-fructose-1,6-bisphosphate in the cytosol. ITP:D-fructose-6-phosphate 1-phosphotransferase (EC 2.7.1.11), encoded by NC_019729_1_6357346_6356273.
- ITP + Sedoheptulose7-phosphate => H+ + IDP + Sedoheptulose 1,7-bisphosphate in the cytosol. ITP:Sedoheptulose 7-phosphate 1-phosphotransferase (EC 2.7.1.11), encoded by NC_019729_1_6357346_6356273.
- ITP + D-Tagatose 6-phosphate => H+ + IDP + D-Tagatose 1,6-biphosphate in the cytosol. ITP:D-Tagatose 6-phosphate 1-phosphotransferase (EC 2.7.1.11), encoded by NC_019729_1_6357346_6356273.
- ITP + 6-O-phosphonato-beta-D-fructofuranose => H+ + IDP + 1,6-di-O-phosphonato-beta-D-fructofuranose in the cytosol. ITP:D-fructose-6-phosphate 1-phosphotransferase (EC 2.7.1.11), encoded by NC_019729_1_6357346_6356273.
- H+ + Phosphoenolpyruvate + dADP => Pyruvate + dATP in the cytosol. dATP:pyruvate 2-O-phosphotransferase (EC 2.7.1.40), encoded by NC_019729_1_4642957_4641227.
- H+ + Phosphoenolpyruvate + dGDP => Pyruvate + dGTP in the cytosol. dGTP:pyruvate 2-O-phosphotransferase (EC 2.7.1.40), encoded by NC_019729_1_4642957_4641227.
- H+ + Phosphoenolpyruvate + NDP => Pyruvate + NTP in the cytosol. NTP:pyruvate O2-phosphotransferase (EC 2.7.1.40), encoded by NC_019729_1_4642957_4641227.
- ATP + D-fructose-6-phosphate => H+ + ADP + D-fructose-1,6-bisphosphate in the cytosol. ATP:D-fructose-6-phosphate 1-phosphotransferase (EC 2.7.1.11), encoded by NC_019729_1_6357346_6356273.
- PPi + D-fructose-6-phosphate => Phosphate + H+ + D-fructose-1,6-bisphosphate in the cytosol. diphosphate:D-fructose-6-phosphate 1-phosphotransferase (EC 2.7.1.90), encoded by NC_019729_1_6357346_6356273.
- ATP + Sedoheptulose7-phosphate => H+ + ADP + Sedoheptulose 1,7-bisphosphate in the cytosol. ATP:Sedoheptulose 7-phosphate 1-phosphotransferase (EC 2.7.1.11), encoded by NC_019729_1_6357346_6356273.
- ATP + D-Tagatose 6-phosphate => H+ + ADP + D-Tagatose 1,6-biphosphate in the cytosol. ATP:D-tagatose-6-phosphate 1-phosphotransferase (EC 2.7.1.11), encoded by NC_019729_1_6357346_6356273.
- 3-Phospho-D-erythronate <=> H2O + Phosphoenol-4-deoxy-3-tetrulosonate in the cytosol. 3-Phospho-D-erythronate hydro-lyase (EC 4.2.1.11), encoded by NC_019729_1_5666461_5667729.
- PPi + 6-O-phosphonato-beta-D-fructofuranose => Phosphate + H+ + 1,6-di-O-phosphonato-beta-D-fructofuranose in the cytosol. diphosphate:beta-D-fructose-6-phosphate 1-phosphotransferase (EC 2.7.1.90), encoded by NC_019729_1_6357346_6356273.
- ATP + 6-O-phosphonato-beta-D-fructofuranose => H+ + ADP + 1,6-di-O-phosphonato-beta-D-fructofuranose in the cytosol. ATP:D-fructose-6-phosphate 1-phosphotransferase (EC 2.7.1.11), encoded by NC_019729_1_6357346_6356273.

Genes: NC_019729_1_4642957_4641227, NC_019729_1_5666461_5667729, NC_019729_1_6357346_6356273, NC_019729_1_1520301_1519579, NC_019729_1_30837_29818, NC_019729_1_5852133_5853125, NC_019729_1_2340073_2341128, NC_019729_1_4608860_4607667, NC_019729_1_1617412_1618938